AGORA2 Escherichia coli KTE138: Squalene and cholesterol synthesis
Organism: Escherichia coli KTE138
4 reactions and 8 genes.

- (R)-5-Diphosphomevalonate + ATP => ADP + CO2 + Isopentenyl diphosphate + phosphate in the cytosol. Diphosphomevalonate Decarboxylase, Cytosol, encoded by WP_000137657.1. MetaNetX MNXR68753.
- Isopentenyl diphosphate <=> Dimethylallyl diphosphate in the cytosol. Isopentenyl-Diphosphate D-Isomerase (EC 5.3.3.2), encoded by WP_001192814.1 or WK1_RS07415. Rhea 23287; KEGG R01123; MetaNetX MNXR100796.
- Farnesyl diphosphate <=> alpha-Farnesene + Diphosphate in the cytosol. (2E,6E)-farnesyl-diphosphate diphosphate-lyase(alpha-farnesene-forming), encoded by WP_001297933.1 or WK1_RS10195.
- ATP + (R)-mevalonate => (R)-5-phosphonatomevalonate(3-) + ADP + H+ in the cytosol. Mevalonate Kinase (ATP) Cytosol, encoded by WP_001219342.1 or WK1_RS24710 or WK1_RS10095. MetaNetX MNXR3507.